Path2Models BMID000000141711: Carbon fixation in photosynthetic organisms
Organism: Onion yellows phytoplasma (strain OY-M)
12 reactions and 11 genes.
The model assigns no subsystems; reactions are grouped by the KEGG pathway of their KEGG reaction, so a group may be only a fragment of its pathway. Arrows are two-way because the pipeline did not curate directions.

1. D-fructose-1,6-bisphosphate D-glyceraldehyde-3-phosphate-lyase (glycerone-phosphate-forming), EC 4.1.2.13
   D-fructofuranose 1,6-bisphosphate(4-) ⇌ D-glyceraldehyde 3-phosphate + glycerone phosphate  (intracellular)
   Genes: PAM_172 or MetaCyc_GHF5_179_MONOMER

2. D-glyceraldehyde-3-phosphate:NAD+ oxidoreductase (phosphorylating), EC 1.2.1.12, 1.2.1.13, 1.2.1.59
   H(+) + NADH(2-) + 3-phosphonato-D-glyceroyl phosphate(4-) ⇌ D-glyceraldehyde 3-phosphate + NAD(+) + phosphate  (intracellular)
   Genes: PAM_175

3. D-glyceraldehyde-3-phosphate aldose-ketose-isomerase, EC 5.3.1.1
   glycerone phosphate ⇌ D-glyceraldehyde 3-phosphate  (intracellular)
   Genes: PAM_170 or MetaCyc_GHF5_177_MONOMER

4. D-glyceraldehyde-3-phosphate:NADP+ oxidoreductase (phosphorylating), EC 1.2.1.13, 1.2.1.59
   H(+) + 3-phosphonato-D-glyceroyl phosphate(4-) + NADPH ⇌ NADP(+) + D-glyceraldehyde 3-phosphate + phosphate  (intracellular)
   Genes: PAM_175 or MetaCyc_GHF5_182_MONOMER

5. D-Fructose 6-phosphate:D-glyceraldehyde-3-phosphate glycolaldehyde transferase, EC 2.2.1.1
   D-xylulose 5-phosphate(2-) + D-erythrose 4-phosphate(2-) ⇌ D-glyceraldehyde 3-phosphate + beta-D-fructofuranose 6-phosphate(2-)  (intracellular)

6. D-Fructose-1,6-bisphosphate 1-phosphohydrolase, EC 3.1.3.11
   H2O + D-fructofuranose 1,6-bisphosphate(4-) ⇌ beta-D-fructofuranose 6-phosphate(2-) + phosphate  (intracellular)
   Genes: PAM_281

7. (S)-Malate:NADP+ oxidoreductase(oxaloacetate-decarboxylating), EC 1.1.1.38, 1.1.1.39, 1.1.1.40, 4.1.1.3
   CO(2) + pyruvate + NADPH ⇌ NADP(+) + (S)-malate  (intracellular)
   Genes: MetaCyc_GHF5_756_MONOMER

8. (S)-malate:NAD+ oxidoreductase (decarboxylating), EC 1.1.1.38, 1.1.1.39, 1.1.1.40, 4.1.1.3
   NAD(+) + (S)-malate ⇌ NADH(2-) + CO(2) + pyruvate  (intracellular)
   Genes: PAM_721 or MetaCyc_GHF5_756_MONOMER

9. ATP:oxaloacetate carboxy-lyase (transphosphorylating;phosphoenolpyruvate-forming), EC 4.1.1.49
   CO(2) + ADP + phosphoenolpyruvate ⇌ ATP + oxaloacetate  (intracellular)

10. (S)-malate:NAD+ oxidoreductase, EC 1.1.1.299, 1.1.1.37, 1.1.1.38
   H(+) + NADH(2-) + oxaloacetate ⇌ NAD(+) + (S)-malate  (intracellular)

11. Sedoheptulose 1,7-bisphosphate D-glyceraldehyde-3-phosphate-lyase, EC 4.1.2.-, 4.1.2.13
   D-erythrose 4-phosphate(2-) + glycerone phosphate ⇌ sedoheptulose 1,7-bisphosphate(4-)  (intracellular)
   Genes: PAM_172

12. ATP:3-phospho-D-glycerate 1-phosphotransferase, EC 2.7.2.3
   3-phosphonato-D-glyceroyl phosphate(4-) + ADP ⇌ 3-phospho-D-glycerate + ATP  (intracellular)
   Genes: PAM_174 or MetaCyc_GHF5_181_MONOMER

Genes: PAM_172, MetaCyc_GHF5_179_MONOMER, PAM_175, PAM_170, MetaCyc_GHF5_177_MONOMER, PAM_174, MetaCyc_GHF5_181_MONOMER, PAM_721, MetaCyc_GHF5_756_MONOMER, MetaCyc_GHF5_182_MONOMER, PAM_281